A KEGG organism pathway
Organism: Acidiphilium multivorum (Prokaryotes > Bacteria > Alphaproteobacteria > Acidiphilium)
Genes are placed on KEGG's reference pathway by orthology. The organism may not use every step.
Only part of this genome's gene assignments is listed here. (part 2 of 2)

Reaction sequence 14 (genes listed for only part of it)
2. 2,5-Diamino-6-(5-phospho-D-ribosylamino)pyrimidin-4(3H)-one => 5-Amino-6-(5'-phosphoribosylamino)uracil. 2,5-Diamino-6-(5-phospho-D-ribosylamino)pyrimidin-4(3H)-one + H2O <=> 5-Amino-6-(5'-phosphoribosylamino)uracil + Ammonia (R03459, EC 3.5.4.26). Catalysed by diaminohydroxyphosphoribosylaminopyrimidine deaminase / 5-amino-6-(5-phosphoribosylamino)uracil reductase: ribD (ACMV_23660).
3. 5-Amino-6-(5'-phosphoribosylamino)uracil => 5-Amino-6-(5'-phospho-D-ribitylamino)uracil. 5-Amino-6-(5'-phospho-D-ribitylamino)uracil + NADP+ <=> 5-Amino-6-(5'-phosphoribosylamino)uracil + NADPH + H+ (R03458, EC 1.1.1.193). Catalysed by diaminohydroxyphosphoribosylaminopyrimidine deaminase / 5-amino-6-(5-phosphoribosylamino)uracil reductase: ribD.
4. 5-Amino-6-(5'-phospho-D-ribitylamino)uracil => 5-Amino-6-(1-D-ribitylamino)uracil. Reaction R07280.
5. New starting compound: D-Ribulose 5-phosphate => L-3,4-Dihydroxybutan-2-one 4-phosphate. D-Ribulose 5-phosphate <=> L-3,4-Dihydroxybutan-2-one 4-phosphate + Formate (R07281, EC 4.1.99.12). Catalysed by 3,4-dihydroxy 2-butanone 4-phosphate synthase / GTP cyclohydrolase II: ribBA.
6. 5-Amino-6-(1-D-ribitylamino)uracil + L-3,4-Dihydroxybutan-2-one 4-phosphate => 6,7-Dimethyl-8-(D-ribityl)lumazine. 5-Amino-6-(1-D-ribitylamino)uracil + L-3,4-Dihydroxybutan-2-one 4-phosphate <=> 6,7-Dimethyl-8-(D-ribityl)lumazine + 2 H2O + Orthophosphate (R04457, EC 2.5.1.78). Catalysed by 6,7-dimethyl-8-ribityllumazine synthase: ribH (ACMV_23630).
7. 6,7-Dimethyl-8-(D-ribityl)lumazine => Riboflavin. 2 6,7-Dimethyl-8-(D-ribityl)lumazine <=> Riboflavin + 5-Amino-6-(1-D-ribitylamino)uracil (R00066, EC 2.5.1.9). Catalysed by riboflavin synthase: ribE (ACMV_23650).
8. Riboflavin => FMN. ATP + Riboflavin <=> ADP + FMN (R00549, EC 2.7.1.26). Catalysed by riboflavin kinase / FMN adenylyltransferase: ribF (ACMV_06580).
9. FMN => FAD. ATP + FMN <=> Diphosphate + FAD (R00161, EC 2.7.7.2). Catalysed by riboflavin kinase / FMN adenylyltransferase: ribF.

Reaction sequence 15 (genes listed for only part of it)
1. Malonyl-[acyl-carrier protein] => Malonyl-[acp] methyl ester. Reaction R09543.
2. Malonyl-[acp] methyl ester => 3-Ketoglutaryl-[acp] methyl ester. Malonyl-[acp] methyl ester + Malonyl-[acyl-carrier protein] <=> 3-Ketoglutaryl-[acp] methyl ester + CO2 + Acyl-carrier protein (R10115, EC 2.3.1.179). Catalysed by 3-oxoacyl-[acyl-carrier-protein] synthase II: fabF (ACMV_15730).
3. 3-Ketoglutaryl-[acp] methyl ester => 3-Hydroxyglutaryl-[acp] methyl ester. 3-Ketoglutaryl-[acp] methyl ester + NADPH + H+ <=> 3-Hydroxyglutaryl-[acp] methyl ester + NADP+ (R10116, EC 1.1.1.100). Catalysed by 3-oxoacyl-[acyl-carrier protein] reductase: ACMV_12990, fabG (ACMV_15710), ACMV_16850, ACMV_21010.
4. 3-Hydroxyglutaryl-[acp] methyl ester => Enoylglutaryl-[acp] methyl ester. 3-Hydroxyglutaryl-[acp] methyl ester <=> Enoylglutaryl-[acp] methyl ester + H2O (R10117, EC 4.2.1.59). Catalysed by 3-hydroxyacyl-[acyl-carrier-protein] dehydratase: fabZ (ACMV_27650).
5. Enoylglutaryl-[acp] methyl ester => Glutaryl-[acp] methyl ester. Enoylglutaryl-[acp] methyl ester + NADPH + H+ <=> Glutaryl-[acp] methyl ester + NADP+ (R10118, EC 1.3.1.10). Catalysed by enoyl-[acyl-carrier protein] reductase I: fabI (ACMV_10830), fabI (ACMV_33730).
6. Glutaryl-[acp] methyl ester => 3-Ketopimeloyl-[acp] methyl ester. Glutaryl-[acp] methyl ester + Malonyl-[acyl-carrier protein] <=> 3-Ketopimeloyl-[acp] methyl ester + CO2 + Acyl-carrier protein (R10119, EC 2.3.1.179). Catalysed by 3-oxoacyl-[acyl-carrier-protein] synthase II: fabF.
7. 3-Ketopimeloyl-[acp] methyl ester => 3-Hydroxypimeloyl-[acp] methyl ester. 3-Ketopimeloyl-[acp] methyl ester + NADPH + H+ <=> 3-Hydroxypimeloyl-[acp] methyl ester + NADP+ (R10120, EC 1.1.1.100). Catalysed by 3-oxoacyl-[acyl-carrier protein] reductase: ACMV_12990, fabG, ACMV_16850, ACMV_21010.
8. 3-Hydroxypimeloyl-[acp] methyl ester => Enoylpimeloyl-[acp] methyl ester. 3-Hydroxypimeloyl-[acp] methyl ester <=> Enoylpimeloyl-[acp] methyl ester + H2O (R10121, EC 4.2.1.59). Catalysed by 3-hydroxyacyl-[acyl-carrier-protein] dehydratase: fabZ.
9. Enoylpimeloyl-[acp] methyl ester => Pimeloyl-[acyl-carrier protein] methyl ester. Enoylpimeloyl-[acp] methyl ester + NADPH + H+ <=> Pimeloyl-[acyl-carrier protein] methyl ester + NADP+ (R10122, EC 1.3.1.10). Catalysed by enoyl-[acyl-carrier protein] reductase I: fabI.
10. Pimeloyl-[acyl-carrier protein] methyl ester => Pimeloyl-[acyl-carrier protein]. Reaction R09725.

Reaction sequence 16
1. L-Glutamine => Carbamoyl phosphate. 2 ATP + L-Glutamine + HCO3- + H2O <=> 2 ADP + Orthophosphate + L-Glutamate + Carbamoyl phosphate (R00575, EC 6.3.5.5). Catalysed by carbamoyl-phosphate synthase large subunit: carB (ACMV_09760); carbamoyl-phosphate synthase small subunit: carA (ACMV_09750).
2. Carbamoyl phosphate => N-Carbamoyl-L-aspartate. Carbamoyl phosphate + L-Aspartate <=> Orthophosphate + N-Carbamoyl-L-aspartate (R01397, EC 2.1.3.2). Catalysed by aspartate carbamoyltransferase catalytic subunit: pyrB (ACMV_11390).
3. N-Carbamoyl-L-aspartate => (S)-Dihydroorotate. (S)-Dihydroorotate + H2O <=> N-Carbamoyl-L-aspartate (R01993, EC 3.5.2.3). Catalysed by dihydroorotase: pyrC (ACMV_02930), pyrC (ACMV_11400).
4. (S)-Dihydroorotate => Orotate. (S)-Dihydroorotate + Quinone <=> Orotate + Hydroquinone (R01868, EC 1.3.5.2). Catalysed by dihydroorotate dehydrogenase: pyrD (ACMV_22050).
5. Orotate + 5-Phospho-alpha-D-ribose 1-diphosphate => Orotidine 5'-phosphate. Orotidine 5'-phosphate + Diphosphate <=> Orotate + 5-Phospho-alpha-D-ribose 1-diphosphate (R01870, EC 2.4.2.10). Catalysed by orotate phosphoribosyltransferase: pyrE (ACMV_06410).
6. Orotidine 5'-phosphate => UMP. Orotidine 5'-phosphate <=> UMP + CO2 (R00965, EC 4.1.1.23). Catalysed by orotidine-5'-phosphate decarboxylase: pyrF (ACMV_17670).

Reaction sequence 17 (genes listed for only part of it)
1. Sulfur-carrier protein => Adenylyl-[sulfur-carrier protein]. Reaction R07459.
2. Adenylyl-[sulfur-carrier protein] => Thiocarboxy-[sulfur-carrier protein]. Reaction R07461.
3. New starting compound: Glycine => Iminoglycine. Glycine + Oxygen <=> Iminoglycine + Hydrogen peroxide (R07463, EC 1.4.3.19). Catalysed by glycine oxidase: thiO (ACMV_09230).
4. 1-Deoxy-D-xylulose 5-phosphate + Iminoglycine + Thiocarboxy-[sulfur-carrier protein] => 2-[(2R,5Z)-2-Carboxy-4-methylthiazol-5(2H)-ylidene]ethyl phosphate. 1-Deoxy-D-xylulose 5-phosphate + Iminoglycine + Thiocarboxy-[sulfur-carrier protein] <=> 2-[(2R,5Z)-2-Carboxy-4-methylthiazol-5(2H)-ylidene]ethyl phosphate + Sulfur-carrier protein + 2 H2O (R10247, EC 2.8.1.10). Catalysed by thiazole synthase: thiG (ACMV_09250).
5. 2-[(2R,5Z)-2-Carboxy-4-methylthiazol-5(2H)-ylidene]ethyl phosphate => 2-(2-Carboxy-4-methylthiazol-5-yl)ethyl phosphate. Reaction R09977.
6. New starting compound: Aminoimidazole ribotide => 4-Amino-2-methyl-5-(phosphooxymethyl)pyrimidine. Aminoimidazole ribotide + S-Adenosyl-L-methionine <=> 4-Amino-2-methyl-5-(phosphooxymethyl)pyrimidine + 5'-Deoxyadenosine + L-Methionine + Formate + CO (R03472, EC 4.1.99.17). Catalysed by phosphomethylpyrimidine synthase: thiC (ACMV_09220).
7. 4-Amino-2-methyl-5-(phosphooxymethyl)pyrimidine => 4-Amino-5-hydroxymethyl-2-methylpyrimidine diphosphate. ATP + 4-Amino-2-methyl-5-(phosphooxymethyl)pyrimidine <=> ADP + 4-Amino-5-hydroxymethyl-2-methylpyrimidine diphosphate (R04509, EC 2.7.4.7). Catalysed by hydroxymethylpyrimidine/phosphomethylpyrimidine kinase: thiD (ACMV_10950).
8. 4-Amino-5-hydroxymethyl-2-methylpyrimidine diphosphate + 2-(2-Carboxy-4-methylthiazol-5-yl)ethyl phosphate => Thiamin monophosphate. 4-Amino-5-hydroxymethyl-2-methylpyrimidine diphosphate + 2-(2-Carboxy-4-methylthiazol-5-yl)ethyl phosphate <=> Thiamin monophosphate + Diphosphate + CO2 (R10712, EC 2.5.1.3). Catalysed by thiamine-phosphate pyrophosphorylase: thiE (ACMV_04720), thiE (ACMV_22970).
9. Thiamin monophosphate => Thiamin diphosphate. ATP + Thiamin monophosphate <=> ADP + Thiamin diphosphate (R00617, EC 2.7.4.16). Catalysed by thiamine-monophosphate kinase: thiL (ACMV_23610).

Reaction sequence 18 (genes listed for only part of it)
1. D-Erythrose 4-phosphate <=> 4-Phospho-D-erythronate. Reaction R01825.
2. 4-Phospho-D-erythronate <=> 2-Oxo-3-hydroxy-4-phosphobutanoate. Reaction R04210.
3. 2-Oxo-3-hydroxy-4-phosphobutanoate <=> O-Phospho-4-hydroxy-L-threonine. O-Phospho-4-hydroxy-L-threonine + 2-Oxoglutarate <=> 2-Oxo-3-hydroxy-4-phosphobutanoate + L-Glutamate (R05085, EC 2.6.1.52). Catalysed by phosphoserine aminotransferase: serC (ACMV_29770).
4. O-Phospho-4-hydroxy-L-threonine => 2-Amino-3-oxo-4-phosphonooxybutyrate. O-Phospho-4-hydroxy-L-threonine + NAD+ <=> 2-Amino-3-oxo-4-phosphonooxybutyrate + NADH + H+ (R05681, EC 1.1.1.262). Catalysed by 4-hydroxythreonine-4-phosphate dehydrogenase: pdxA (ACMV_29560).
5. 2-Amino-3-oxo-4-phosphonooxybutyrate => 3-Amino-2-oxopropyl phosphate. 2-Amino-3-oxo-4-phosphonooxybutyrate <=> 3-Amino-2-oxopropyl phosphate + CO2 (R07406, EC 1.1.1.262). Catalysed by 4-hydroxythreonine-4-phosphate dehydrogenase: pdxA.
6. 3-Amino-2-oxopropyl phosphate => Pyridoxine phosphate. 3-Amino-2-oxopropyl phosphate + 1-Deoxy-D-xylulose 5-phosphate <=> Pyridoxine phosphate + Orthophosphate + 2 H2O (R05838, EC 2.6.99.2). Catalysed by pyridoxine 5-phosphate synthase: pdxJ (ACMV_29550).
7. Pyridoxine phosphate => Pyridoxal phosphate. Reaction R00278.

Reaction sequence 19 (genes listed for only part of it)
1. L-Valine <=> 3-Methyl-2-oxobutanoic acid. L-Valine + 2-Oxoglutarate <=> 3-Methyl-2-oxobutanoic acid + L-Glutamate (R01214, EC 2.6.1.42). Catalysed by branched-chain amino acid aminotransferase: ACMV_10630.
2. 3-Methyl-2-oxobutanoic acid => 2-Dehydropantoate. 5,10-Methylenetetrahydrofolate + 3-Methyl-2-oxobutanoic acid + H2O <=> Tetrahydrofolate + 2-Dehydropantoate (R01226, EC 2.1.2.11). Catalysed by 3-methyl-2-oxobutanoate hydroxymethyltransferase: panB (ACMV_12040).
3. 2-Dehydropantoate => (R)-Pantoate. Reaction R02472.
4. New starting compound: L-Aspartate => beta-Alanine. Reaction R00489.
5. (R)-Pantoate + beta-Alanine => Pantothenate. ATP + (R)-Pantoate + beta-Alanine <=> AMP + Diphosphate + Pantothenate (R02473, EC 6.3.2.1). Catalysed by pantoate--beta-alanine ligase: panC (ACMV_06290).

Further reactions
- Demethylmenaquinol => Menaquinol. Demethylmenaquinol + S-Adenosyl-L-methionine <=> Menaquinol + S-Adenosyl-L-homocysteine (R09736, EC 2.1.1.163). Catalysed by demethylmenaquinone methyltransferase / 2-methoxy-6-polyprenyl-1,4-benzoquinol methylase: ubiE (ACMV_17700).
- 2-Polyprenyl-6-hydroxyphenol => 2-Polyprenyl-6-methoxyphenol. 2-Polyprenyl-6-hydroxyphenol + S-Adenosyl-L-methionine <=> 2-Polyprenyl-6-methoxyphenol + S-Adenosyl-L-homocysteine (R08769, EC 2.1.1.222). Catalysed by 2-polyprenyl-6-hydroxyphenyl methylase / 3-demethylubiquinone-9 3-methyltransferase: ubiG (ACMV_08800).
- 2-Methoxy-6-all-trans-polyprenyl-1,4-benzoquinol => 5-Methoxy-2-methyl-3-(all-trans-polyprenyl)benzene-1,4-diol. S-Adenosyl-L-methionine + 2-Methoxy-6-all-trans-polyprenyl-1,4-benzoquinol <=> S-Adenosyl-L-homocysteine + 5-Methoxy-2-methyl-3-(all-trans-polyprenyl)benzene-1,4-diol (R09737, EC 2.1.1.201). Catalysed by demethylmenaquinone methyltransferase / 2-methoxy-6-polyprenyl-1,4-benzoquinol methylase: ubiE.
- 3-Demethylubiquinol => Ubiquinol. S-Adenosyl-L-methionine + 3-Demethylubiquinol <=> S-Adenosyl-L-homocysteine + Ubiquinol (R12657, EC 2.1.1.64). Catalysed by 2-polyprenyl-6-hydroxyphenyl methylase / 3-demethylubiquinone-9 3-methyltransferase: ubiG.
- Coproporphyrin III => Fe-coproporphyrin III. Fe-coproporphyrin III + 2 H+ <=> Coproporphyrin III + Fe2+ (R11329, EC 4.99.1.9). Catalysed by protoporphyrin/coproporphyrin ferrochelatase: hemH.
- Glycine => 5-Aminolevulinate. Succinyl-CoA + Glycine <=> 5-Aminolevulinate + CoA + CO2 (R00830, EC 2.3.1.37). Catalysed by 5-aminolevulinate synthase: hemA (ACMV_00680), hemA (ACMV_19080).
- 7,8-Dihydroneopterin => 6-(Hydroxymethyl)-7,8-dihydropterin. 7,8-Dihydroneopterin <=> Glycolaldehyde + 6-(Hydroxymethyl)-7,8-dihydropterin (R03504, EC 4.1.2.25). Catalysed by 7,8-dihydroneopterin aldolase/epimerase/oxygenase: ACMV_27980.
- 6-(Hydroxymethyl)-7,8-dihydropterin => Dihydropteroate. 6-(Hydroxymethyl)-7,8-dihydropterin + 4-Aminobenzoate <=> Dihydropteroate + H2O (R03066, EC 2.5.1.15). Catalysed by dihydropteroate synthase: folP (ACMV_10970).
- 6-Hydroxymethyl-7,8-dihydropterin diphosphate => Dihydropteroate. 6-Hydroxymethyl-7,8-dihydropterin diphosphate + 4-Aminobenzoate <=> Diphosphate + Dihydropteroate (R03067, EC 2.5.1.15). Catalysed by dihydropteroate synthase: folP.
- Dihydropteroate => Dihydrofolate. ATP + Dihydropteroate + L-Glutamate <=> ADP + Orthophosphate + Dihydrofolate (R02237, EC 6.3.2.12, 6.3.2.17). Catalysed by dihydrofolate synthase / folylpolyglutamate synthase: fgs (ACMV_10690).
- D-Glucose 1-phosphate => UDP-glucose. UTP + D-Glucose 1-phosphate <=> Diphosphate + UDP-glucose (R00289, EC 2.7.7.9). Catalysed by UTP--glucose-1-phosphate uridylyltransferase: ACMV_08650.
- UDP-glucose => UDP-glucuronate. UDP-glucose + H2O + 2 NAD+ <=> UDP-glucuronate + 2 NADH + 2 H+ (R00286, EC 1.1.1.22). Catalysed by UDPglucose 6-dehydrogenase: rkpK (ACMV_02350), rkpK (ACMV_13950).
- L-Gulonate => L-Gulono-1,4-lactone. L-Gulono-1,4-lactone + H2O <=> L-Gulonate (R02933, EC 3.1.1.17). Catalysed by gluconolactonase: ACMV_29160, ACMV_29210.
- 3-Aminopropanal => beta-Alanine. 3-Aminopropanal + NAD+ + H2O <=> beta-Alanine + NADH + H+ (R00904, EC 1.2.1.3). Catalysed by aldehyde dehydrogenase (NAD+): ACMV_12940.
- 8-Amino-7-(carboxyamino)nonanoate => Dethiobiotin. 8-Amino-7-(carboxyamino)nonanoate + ATP <=> Dethiobiotin + ADP + Orthophosphate (R12934, EC 6.3.3.3). Catalysed by dethiobiotin synthetase: bioD.
- D-Ribose 5-phosphate + D-Glyceraldehyde 3-phosphate + L-Glutamine => Pyridoxal phosphate. D-Ribose 5-phosphate + D-Glyceraldehyde 3-phosphate + L-Glutamine <=> Pyridoxal phosphate + L-Glutamate + 3 H2O + Orthophosphate (R10089, EC 4.3.3.6). Catalysed by pyridoxal 5'-phosphate synthase pdxS subunit: pdxS (ACMV_P3_00450); pyridoxal 5'-phosphate synthase pdxT subunit: pdxT (ACMV_P3_00460).
- Phylloquinone => Phylloquinol. Phylloquinone + NADH + H+ <=> Phylloquinol + NAD+ (R03816, EC 1.6.5.2). Catalysed by NAD(P)H dehydrogenase (quinone): wrbA (ACMV_22470).
- Heme => Heme O. Heme + H2O + trans,trans-Farnesyl diphosphate <=> Heme O + Diphosphate (R07411, EC 2.5.1.141). Catalysed by heme o synthase: ctaB (ACMV_24130).
- Heme O => Heme A. Heme O + H2O + 2 Acceptor <=> Heme A + 2 Reduced acceptor (R07412, EC 1.17.99.9). Catalysed by heme a synthase: ctaA (ACMV_12650), ctaA (ACMV_12660).
- GTP => 7,8-Dihydroneopterin 3'-triphosphate. GTP + H2O <=> 7,8-Dihydroneopterin 3'-triphosphate + Formate (R00424, EC 3.5.4.16). Catalysed by GTP cyclohydrolase IA: folE (ACMV_29860).
- 7,8-Dihydroneopterin 3'-triphosphate => 6-Pyruvoyltetrahydropterin. 7,8-Dihydroneopterin 3'-triphosphate <=> 6-Pyruvoyltetrahydropterin + Triphosphate (R04286, EC 4.2.3.12). Catalysed by 6-pyruvoyltetrahydropterin/6-carboxytetrahydropterin synthase: ACMV_30860.
- 4-Methyl-5-(2-phosphooxyethyl)thiazole + 4-Amino-5-hydroxymethyl-2-methylpyrimidine diphosphate => Thiamin monophosphate. 4-Amino-5-hydroxymethyl-2-methylpyrimidine diphosphate + 4-Methyl-5-(2-phosphooxyethyl)thiazole <=> Diphosphate + Thiamin monophosphate (R03223, EC 2.5.1.3). Catalysed by thiamine-phosphate pyrophosphorylase: thiE.
- Menaquinone => Menaquinol. Menaquinone + H+ + NADH <=> Menaquinol + NAD+ (R02964, EC 1.6.5.2). Catalysed by NAD(P)H dehydrogenase (quinone): wrbA.
- NAD+ => NADP+. ATP + NAD+ <=> ADP + NADP+ (R00104, EC 2.7.1.23). Catalysed by NAD+ kinase: ppnK (ACMV_34070).
- Tetrahydrofolate <=> THF-L-glutamate. ATP + Tetrahydrofolate + L-Glutamate <=> ADP + Orthophosphate + THF-L-glutamate (R00942, EC 6.3.2.17). Catalysed by dihydrofolate synthase / folylpolyglutamate synthase: fgs.
- UDP-glucuronate <=> UDP-D-galacturonate (R01385, EC 5.1.3.6). Catalysed by UDP-glucuronate 4-epimerase: ACMV_26790.
- 4-Amino-5-hydroxymethyl-2-methylpyrimidine => 4-Amino-2-methyl-5-(phosphooxymethyl)pyrimidine. ATP + 4-Amino-5-hydroxymethyl-2-methylpyrimidine <=> ADP + 4-Amino-2-methyl-5-(phosphooxymethyl)pyrimidine (R03471, EC 2.7.1.49). Catalysed by hydroxymethylpyrimidine/phosphomethylpyrimidine kinase: thiD.
- Enzyme N6-(dihydrolipoyl)lysine <=> Enzyme N6-(lipoyl)lysine. Enzyme N6-(dihydrolipoyl)lysine + NAD+ <=> Enzyme N6-(lipoyl)lysine + NADH + H+ (R07618, EC 1.8.1.4). Catalysed by dihydrolipoyl dehydrogenase: lpd (ACMV_16660), lpd (ACMV_31610).
- Pyridoxal <=> Pyridoxal phosphate. ATP + Pyridoxal <=> ADP + Pyridoxal phosphate (R00174, EC 2.7.1.35). Catalysed by pyridoxine kinase: pdxY (ACMV_32210).
- L-Methionine => S-Adenosyl-L-methionine. Orthophosphate + Diphosphate + S-Adenosyl-L-methionine <=> ATP + L-Methionine + H2O (R00177, EC 2.5.1.6). Catalysed by S-adenosylmethionine synthetase: metK (ACMV_08370).
- Nicotinamide => Nicotinate. Nicotinamide + H2O <=> Nicotinate + Ammonia (R01268, EC 3.5.1.19). Catalysed by nicotinamidase/pyrazinamidase: pncA (ACMV_01090).
- Nicotinate => Nicotinate D-ribonucleotide. Nicotinate D-ribonucleotide + Diphosphate + ADP + Orthophosphate <=> Nicotinate + 5-Phospho-alpha-D-ribose 1-diphosphate + ATP + H2O + H+ (R01724, EC 6.3.4.21). Catalysed by nicotinate phosphoribosyltransferase: ACMV_22270, pncB (ACMV_23010).
- Cob(I)alamin => Cobamide coenzyme. ATP + Cob(I)alamin <=> Triphosphate + Cobamide coenzyme (R01492, EC 2.5.1.17). Catalysed by cob(I)alamin adenosyltransferase: cobO.
- Pyridoxine <=> Pyridoxine phosphate. ATP + Pyridoxine <=> ADP + Pyridoxine phosphate (R01909, EC 2.7.1.35). Catalysed by pyridoxine kinase: pdxY.
- L-Cysteine => [Enzyme]-S-sulfanylcysteine. [Enzyme]-cysteine + L-Cysteine <=> [Enzyme]-S-sulfanylcysteine + L-Alanine (R07460, EC 2.8.1.7). Catalysed by cysteine desulfurase: ACMV_18130.
- THF-polyglutamate <=> THF-polyglutamate. ATP + THF-polyglutamate(n) + L-Glutamate <=> ADP + Orthophosphate + THF-polyglutamate(n+1) (R04241, EC 6.3.2.17). Catalysed by dihydrofolate synthase / folylpolyglutamate synthase: fgs.

Other genes on the map
- folK (ACMV_06030): 2-amino-4-hydroxy-6-hydroxymethyldihydropteridine diphosphokinase [K00950; EC 2.7.6.3]

The pathway described above: Biosynthesis of cofactors - Acidiphilium multivorum
KEGG pathway amv01240

Modules complete in this genome
- Adenine ribonucleotide biosynthesis, IMP => ADP,ATP (M00049)
- Pyrimidine ribonucleotide biosynthesis, UMP => UDP/UTP,CDP/CTP (M00052)
- C1-unit interconversion, prokaryotes (M00140)
- NAD biosynthesis, aspartate => quinolinate => NAD (M00115)
- Glutathione biosynthesis, glutamate => glutathione (M00118)
- Coenzyme A biosynthesis, pantothenate => CoA (M00120)
- Cobalamin biosynthesis, cobyrinate a,c-diamide => cobalamin (M00122)
- Biotin biosynthesis, pimeloyl-ACP/CoA => biotin (M00123)
- Lipoic acid biosynthesis, plants and bacteria, octanoyl-ACP => dihydrolipoyl-E2/H (M00881)
- Molybdenum cofactor biosynthesis, GTP => molybdenum cofactor (M00880)
- Cobalamin biosynthesis, aerobic, uroporphyrinogen III => precorrin 2 => cobyrinate a,c-diamide (M00925)
- Pyridoxal phosphate biosynthesis, R5P + glyceraldehyde-3P + glutamine => pyridoxal-P (M00916)
